Path2Models BMID000000140422: Fatty acid degradation
Organism: Frateuria aurantia (strain ATCC 33424 / DSM 6220 / NBRC 3245 / NCIMB 13370)
25 reactions and 11 genes.
The model assigns no subsystems; reactions are grouped by the KEGG pathway of their KEGG reaction, so a group may be only a fragment of its pathway. Arrows are two-way because the pipeline did not curate directions.

1. Palmitoyl-CoA:oxygen 2-oxidoreductase, EC 1.3.3.6, 1.3.8.7, 1.3.8.8, 1.3.8.9, 1.3.99.-, 1.3.99.13, 1.3.99.3
   H(+) + palmitoyl-CoA + FAD <-> H(+) + FADH2 + (E)-hexadec-2-enoyl-CoA  (intracellular)
   Genes: Fraau_2646

2. Decanoyl-CoA:(acceptor) 2,3-oxidoreductase, EC 1.3.3.6, 1.3.8.7, 1.3.8.8, 1.3.99.-, 1.3.99.13, 1.3.99.3
   H(+) + FADH2 + trans-dec-2-enoyl-CoA <-> H(+) + decanoyl-CoA + FAD  (intracellular)
   Genes: Fraau_2646

3. Decanoyl-CoA:acetyl-CoA C-acyltransferase, EC 2.3.1.155, 2.3.1.16, 2.3.1.9
   CoA + 3-oxolauroyl-CoA <-> acetyl-CoA(4-) + decanoyl-CoA  (intracellular)
   Genes: Fraau_2021

4. butanoyl-CoA:acetyl-CoA C-butanoyltransferase, EC 2.3.1.155, 2.3.1.16, 2.3.1.9
   CoA + 3-oxohexanoyl-CoA <-> acetyl-CoA(4-) + butanoyl-CoA  (intracellular)
   Genes: Fraau_0834 or Fraau_2225 or Fraau_2021

5. Hexanoyl-CoA:acetyl-CoA C-acyltransferase, EC 2.3.1.155, 2.3.1.16, 2.3.1.9
   CoA + 3-oxooctanoyl-CoA <-> acetyl-CoA(4-) + hexanoyl-CoA  (intracellular)
   Genes: Fraau_2021

6. Octanoyl-CoA:acetyl-CoA C-acyltransferase, EC 2.3.1.155, 2.3.1.16, 2.3.1.9
   CoA + 3-oxodecanoyl-CoA <-> acetyl-CoA(4-) + octanoyl-CoA(4-)  (intracellular)
   Genes: Fraau_2021

7. Lauroyl-CoA:acetyl-CoA C-acyltransferase, EC 2.3.1.155, 2.3.1.16, 2.3.1.9
   CoA + 3-oxotetradecanoyl-CoA <-> acetyl-CoA(4-) + lauroyl-CoA(4-)  (intracellular)
   Genes: Fraau_2021

8. myristoyl-CoA:acetylCoA C-myristoyltransferase, EC 2.3.1.155, 2.3.1.16, 2.3.1.9
   CoA + 3-oxopalmitoyl-CoA(4-) <-> acetyl-CoA(4-) + myristoyl-CoA(4-)  (intracellular)
   Genes: Fraau_2021

9. Acetyl-CoA:acetyl-CoA C-acetyltransferase, EC 2.3.1.16, 2.3.1.9
   CoA + acetoacetyl-CoA(4-) <-> 2 acetyl-CoA(4-)  (intracellular)
   Genes: Fraau_0834 or Fraau_2225

10. Tetradecanoyl-CoA:(acceptor) 2,3-oxidoreductase, EC 1.3.3.6, 1.3.8.7, 1.3.8.8, 1.3.8.9, 1.3.99.-, 1.3.99.13, 1.3.99.3
   H(+) + myristoyl-CoA(4-) + FAD <-> H(+) + FADH2 + trans-tetradec-2-enoyl-CoA  (intracellular)
   Genes: Fraau_2646

11. Lauroyl-CoA:(acceptor) 2,3-oxidoreductase, EC 1.3.3.6, 1.3.8.7, 1.3.8.8, 1.3.99.-, 1.3.99.13, 1.3.99.3
   H(+) + lauroyl-CoA(4-) + FAD <-> H(+) + FADH2 + trans-dodec-2-enoyl-CoA(4-)  (intracellular)
   Genes: Fraau_2646

12. Octanoyl-CoA:oxygen 2-oxidoreductase, EC 1.3.3.6, 1.3.8.7, 1.3.8.8, 1.3.99.-, 1.3.99.13, 1.3.99.3
   H(+) + octanoyl-CoA(4-) + FAD <-> H(+) + FADH2 + trans-oct-2-enoyl-CoA  (intracellular)
   Genes: Fraau_2646

13. Hexanoyl-CoA:(acceptor) 2,3-oxidoreductase, EC 1.3.3.6, 1.3.8.1, 1.3.8.7, 1.3.8.8, 1.3.99.-, 1.3.99.13, 1.3.99.2, 1.3.99.3
   H(+) + FADH2 + trans-hex-2-enoyl-CoA <-> H(+) + hexanoyl-CoA + FAD  (intracellular)
   Genes: Fraau_2646

14. Butanoyl-CoA:oxygen 2-oxidoreductase, EC 1.3.3.6, 1.3.8.1, 1.3.8.7, 1.3.99.-, 1.3.99.2, 1.3.99.3
   H(+) + crotonoyl-CoA(4-) + FADH2 <-> H(+) + butanoyl-CoA + FAD  (intracellular)
   Genes: Fraau_2646

15. Palmitate:CoA ligase (AMP-forming), EC 6.2.1.12, 6.2.1.3
   diphosphate(3-) + AMP + palmitoyl-CoA <-> palmitate + CoA + ATP  (intracellular)
   Genes: Fraau_2434

16. (S)-3-Hydroxybutanoyl-CoA:NAD+ oxidoreductase, EC 1.1.1.157, 1.1.1.211, 1.1.1.35
   H(+) + NADH(2-) + acetoacetyl-CoA(4-) <-> (S)-3-hydroxybutanoyl-CoA(4-) + NAD(+)  (intracellular)
   Genes: Fraau_2020

17. (S)-hydroxyhexanoyl-CoA:NAD+ oxidoreductase, EC 1.1.1.211, 1.1.1.35
   H(+) + NADH(2-) + 3-oxohexanoyl-CoA <-> (S)-3-hydroxyhexanoyl-CoA + NAD(+)  (intracellular)
   Genes: Fraau_2020

18. (S)-hydroxyoctanoyl-CoA:NAD+ oxidoreductase, EC 1.1.1.211, 1.1.1.35
   H(+) + NADH(2-) + 3-oxooctanoyl-CoA <-> (S)-3-hydroxyoctanoyl-CoA + NAD(+)  (intracellular)
   Genes: Fraau_2020

19. (S)-hydroxydecanoyl-CoA:NAD+ oxidoreductase, EC 1.1.1.211, 1.1.1.35
   H(+) + NADH(2-) + 3-oxodecanoyl-CoA <-> (S)-3-hydroxydecanoyl-CoA + NAD(+)  (intracellular)
   Genes: Fraau_2020

20. (S)-3-hydroxydodecanoyl-CoA:NAD+ oxidoreductase, EC 1.1.1.211, 1.1.1.35
   H(+) + NADH(2-) + 3-oxolauroyl-CoA <-> (S)-3-hydroxylauroyl-CoA + NAD(+)  (intracellular)
   Genes: Fraau_2020

21. primary_alcohol:NAD+ oxidoreductase, EC 1.1.1.1, 1.1.1.71
   H(+) + NADH(2-) + aldehyde <-> NAD(+) + a primary alcohol  (intracellular)
   Genes: Fraau_1197 or Fraau_1625

22. (S)-3-Hydroxytetradecanoyl-CoA:NAD+ oxidoreductase, EC 1.1.1.211, 1.1.1.35
   H(+) + NADH(2-) + 3-oxotetradecanoyl-CoA <-> (S)-3-hydroxytetradecanoyl-CoA + NAD(+)  (intracellular)
   Genes: Fraau_2020

23. Aldehyde:NAD+ oxidoreductase, EC 1.2.1.3, 1.2.1.5
   H2O + aldehyde + NAD(+) <-> 2 H(+) + NADH(2-) + fatty acid anion  (intracellular)
   Genes: Fraau_1089 or Fraau_1946

24. (S)-3-Hydroxyhexadecanoyl-CoA:NAD+ oxidoreductase, EC 1.1.1.211, 1.1.1.35
   H(+) + NADH(2-) + 3-oxopalmitoyl-CoA(4-) <-> NAD(+) + (S)-3-hydroxypalmitoyl-CoA  (intracellular)
   Genes: Fraau_2020

25. rubredoxin:NAD+ oxidoreductase, EC 1.18.1.1, 1.18.1.3, 1.18.1.4
   H(+) + 2 a reduced rubredoxin + NAD(+) <-> NADH(2-) + 2 an oxidized rubredoxin  (intracellular)
   Genes: Fraau_2257